One subsystem of 156 (SBRG/bigg_models), a genome-scale metabolic model of an organism or community that the file does not name: 52 reactions and 3 genes.

- O-Acetyl-L-serine + Thiosulfate → Acetate + S-Sulfo-L-cysteine in the cytosol. O-acetyl-L-serine sulfhydrylase (EC 2.5.1.47), encoded by LF82_0419.
- 2 Reduced glutathione + Hydrogen peroxide → 2 H2O + Oxidized glutathione in the cytosol. GSHPO, encoded by LF82_0251.
- Agmatine [periplasm] + Putrescine [cytosol] ⇌ Agmatine [cytosol] + Putrescine [periplasm]. Agmatine/putrescine antiporter (periplasm), encoded by LF82_1637.
- Iron → fe_e in the extracellular. EX_fe(e), no gene assigned.
Boundary reactions, extracellular, leaves the system: Phosphoenolpyruvate; 4-Hydroxyphenylacetate; 4-Aminobenzoate; cis-Aconitate; Ferrioxamine-B; tricarballylate; Trithionate; 4-Hydroxy-L-threonine; Ferrioxamine-E-fe; Ferrioxamine-E; 2-3-dihydroxybenzoylserine trimer; Tetrathionate; Salmochelin-S4; D-Tagatose; Oxaloacetate; Salmochelin-S2-Fe-III; L-Cystine; 2-3-dihydroxybenzoylserine trimer-Fe-III; 2-Deoxy-D-ribose; Ferrioxamine-B-fe; Salmochelin-S4-Fe-III; D-Glycerate-2-phosphate; Formamide; Membrane LPS mixture; Salmochelin-SX; 2-Aminoethylphosphonate; Isocitrate; O-antigen-x20-core-oligosaccharide-lipid-A; Salmochelin-S2; N-Ribosylnicotinamide; Aminoimidazole-riboside; 1-deoxy-D-xylulose; 3-Phospho-D-glycerate; Undecaprenyl diphosphate galactose-rhamnose-mannose-abequose; Ferrioxamine-G-fe; Undecaprenyl diphosphate galactose-rhamnose-mannose-abequose-acetyl; L-gulonate; residual-atoms-of-reaction-DMBZIDSYN; Ferrioxamine-G; Diacetyl; (R,R)-2,3-Butanediol; Ribitol; cellobiose; Benzoate; 1,3-Propanediol; D-Arabitol; KO-KDO-LIPID A.
Boundary reactions, extracellular, closed by default: Chitobiose.

Genes: LF82_0419, LF82_0251, LF82_1637

Subsystem: Exchange